One subsystem of Roseibacterium-elongatum (paromita98/RECONSTRUCTION-OF-GENOME-SCALE-METABOLIC-MODEL), a genome-scale metabolic model of Roseicyclus elongatus: 4 reactions and 2 genes.

1. (R)-Pantoate:NADP+ 2-oxidoreductase, EC 1.1.1.169
   NADP + Pantoate <-> H+ + NADPH + 2-Dehydropantoate  (cytosol)
   Genes: NZ_CP004372_1_307912_308853

2. ATP:pantothenate 4'-phosphotransferase, EC 2.7.1.33
   ATP + Pantetheine -> H+ + ADP + Phosphopantetheine  (cytosol)
   Genes: NZ_CP004372_1_152168_151404

3. ATP:pantothenate 4'-phosphotransferase, EC 2.7.1.33
   ATP + N-Pantothenoylcysteine -> H+ + ADP + (R)-4'-Phosphopantothenoyl-L-cysteine  (cytosol)
   Genes: NZ_CP004372_1_152168_151404

4. ATP:pantothenate 4'-phosphotransferase, EC 2.7.1.33
   ATP + PAN -> H+ + ADP + 4-phosphopantothenate  (cytosol)
   Genes: NZ_CP004372_1_152168_151404

Subsystem: phosphopantothenate biosynthesis I